# Microbial metabolism in diverse environments - Brassica napus (rape) (part 1 of 2)
KEGG pathway bna01120
Organism: Brassica napus (rape) (Eukaryotes > Plants > Eudicots > Mustard family)
The steps and any description are KEGG's general ones. This genome's genes are matched to them by orthology.
Class: Pathway map

Reductive pentose phosphate cycle (Calvin cycle) (module M00165, complete in this genome)
1) CO2 + D-Ribulose 1,5-bisphosphate <=> 3-Phospho-D-glycerate. D-Ribulose 1,5-bisphosphate + CO2 + H2O <=> 2 3-Phospho-D-glycerate (R00024, EC 4.1.1.39). Catalysed by ribulose-bisphosphate carboxylase large chain: rbcL (11542073); ribulose-bisphosphate carboxylase small chain: 106352647, 106352649, 106365777, 106376497, 106376498, 106379349, 106381060, 106391848, 106391858, 106391883, 106429430, 106429432, 106429433, 106444894, 106444895, 106446351, 111203371, 125599604, RBCS2 (125607892), 125607894.
2) 3-Phospho-D-glycerate <=> 3-Phospho-D-glyceroyl phosphate. ATP + 3-Phospho-D-glycerate <=> ADP + 3-Phospho-D-glyceroyl phosphate (R01512, EC 2.7.2.3). Catalysed by phosphoglycerate kinase: 106353104, 106354791, 106355669, 106377486, 106381505, 106389844, 106400714, 106406490, 106429698, 106430726, 106452363, 106452368, 111206472, 111210737, 125588683, 125594942.
3) 3-Phospho-D-glyceroyl phosphate <=> D-Glyceraldehyde 3-phosphate. D-Glyceraldehyde 3-phosphate + Orthophosphate + NAD+ <=> 3-Phospho-D-glyceroyl phosphate + NADH + H+ (R01061, EC 1.2.1.12). Catalysed by glyceraldehyde 3-phosphate dehydrogenase (phosphorylating): 106345953, 106346782, 106353401, 106362081, 106365675, 106376263, 106381508, 106382350, 106390166, 106406867, 106415413, 106429670, 106429798, 106433330, 106434792, 106438973, 106445287, 106447623, 106450737, 111213507, 125587676, 125591162, 125593948. Alternatively: D-Glyceraldehyde 3-phosphate + Orthophosphate + NADP+ <=> 3-Phospho-D-glyceroyl phosphate + NADPH + H+ (R01063, EC 1.2.1.13). Catalysed by glyceraldehyde-3-phosphate dehydrogenase (NADP+) (phosphorylating): 106346458, 106349325, 106361259, 106367141, 106400587, 106400630, 106400839, 106405503, 106409666, 106412548.
4) D-Glyceraldehyde 3-phosphate <=> Glycerone phosphate (R01015, EC 5.3.1.1). Catalysed by triosephosphate isomerase (TIM): 106354929, 106357589, 106357590, 106368808, 106415572, 106420738, 106445356, 106445357, 125607974.
5) D-Glyceraldehyde 3-phosphate + Glycerone phosphate <=> D-Fructose 1,6-bisphosphate. D-Fructose 1,6-bisphosphate <=> Glycerone phosphate + D-Glyceraldehyde 3-phosphate (R01068, EC 4.1.2.13). Catalysed by fructose-bisphosphate aldolase, class I: 106349490, 106358261, 106361479, 106367801, 106367922, 106368818, 106370013, 106372316, 106372647, 106381931, 106382027, 106389141, 106391482, 106395718, 106405688, 106410387, 106415318, 106420760, 106425542, 106428297, 106438881, 106445170, 106446362, 106452433, 106454460, 111206734, 111207118, 111210709, 125594078.
6) D-Fructose 1,6-bisphosphate <=> D-Fructose 6-phosphate. D-Fructose 1,6-bisphosphate + H2O <=> D-Fructose 6-phosphate + Orthophosphate (R00762, EC 3.1.3.11). Catalysed by fructose-1,6-bisphosphatase I: 106348054, 106382775, 106399660, 106401056, 106415159, 106421663, 106426647, 106437677, 106445523, 111211517, 111211519, 111213425.
7) D-Fructose 6-phosphate + D-Glyceraldehyde 3-phosphate <=> D-Erythrose 4-phosphate + D-Xylulose 5-phosphate (R01067, EC 2.2.1.1). Catalysed by transketolase: 106391893, 106396106, 106414826, 106414846, 106445048, 106450752, 106450905, 111215158.
8) D-Erythrose 4-phosphate + Glycerone phosphate <=> Sedoheptulose 1,7-bisphosphate. Sedoheptulose 1,7-bisphosphate <=> Glycerone phosphate + D-Erythrose 4-phosphate (R01829, EC 4.1.2.13). Catalysed by fructose-bisphosphate aldolase, class I: 106349490, 106358261, 106361479, 106367801, 106367922, 106368818, 106370013, 106372316, 106372647, 106381931, 106382027, 106389141, 106391482, 106395718, 106405688, 106410387, 106415318, 106420760, 106425542, 106428297, 106438881, 106445170, 106446362, 106452433, 106454460, 111206734, 111207118, 111210709, 125594078.
9) From the product of step 7: D-Erythrose 4-phosphate + D-Fructose 6-phosphate <=> Sedoheptulose 7-phosphate + D-Glyceraldehyde 3-phosphate. Sedoheptulose 7-phosphate + D-Glyceraldehyde 3-phosphate <=> D-Erythrose 4-phosphate + D-Fructose 6-phosphate (R08575, EC 2.2.1.2). Catalysed by transaldolase: 106345855, 106372299, 106372300, 106376238, 106384143, 106401634, 106431896, 106431950, 111201488, 111204272.
10) From the product of step 8: Sedoheptulose 1,7-bisphosphate <=> Sedoheptulose 7-phosphate. Sedoheptulose 1,7-bisphosphate + H2O <=> Sedoheptulose 7-phosphate + Orthophosphate (R01845, EC 3.1.3.37). Catalysed by sedoheptulose-bisphosphatase: 106352898, 106360801, 106376615, 106414977, 106445372, 106445373, 106447941.
11) Sedoheptulose 7-phosphate + D-Glyceraldehyde 3-phosphate <=> D-Ribose 5-phosphate + D-Xylulose 5-phosphate (R01641, EC 2.2.1.1). Catalysed by transketolase: 106391893, 106396106, 106414826, 106414846, 106445048, 106450752, 106450905, 111215158.
12) D-Ribose 5-phosphate <=> D-Ribulose 5-phosphate (R01056, EC 5.3.1.6). Catalysed by ribose 5-phosphate isomerase A: 106349456, 106380459, 106381915, 106388717, 106427415, 106432962, 106433414, 106445265, 106453084, 111210813, 125587003, 125609847, 125609868.
13) From the product of step 11: D-Xylulose 5-phosphate <=> D-Ribulose 5-phosphate. D-Ribulose 5-phosphate <=> D-Xylulose 5-phosphate (R01529, EC 5.1.3.1). Catalysed by ribulose-phosphate 3-epimerase: 106419386, 106420253, 106428081, 106439925, 106446068, 106450945.
14) D-Ribulose 5-phosphate <=> D-Ribulose 1,5-bisphosphate. ATP + D-Ribulose 5-phosphate <=> ADP + D-Ribulose 1,5-bisphosphate (R01523, EC 2.7.1.19). Catalysed by phosphoribulokinase: 106365604, 106381948, 106418791, 106418927, 106435161, 106437461, 106451740, 106451744, 125574834, 125596123, 125603616.

Pentose phosphate pathway (Pentose phosphate cycle) (module M00004, complete in this genome)
1) beta-D-Glucose 6-phosphate <=> D-Glucono-1,5-lactone 6-phosphate. beta-D-Glucose 6-phosphate + NADP+ <=> D-Glucono-1,5-lactone 6-phosphate + NADPH + H+ (R02736, EC 1.1.1.363, 1.1.1.49). Catalysed by glucose-6-phosphate 1-dehydrogenase: 106349263, 106352408, 106352699, 106358081, 106360128, 106361746, 106362357, 106372323, 106372390, 106372391, 106390507, 106406398, 106412022, 106418922, 106425432, 106428804, 106431940, 106454375, 106454755, 111199708, 111199782, 111207629. Alternatively: beta-D-Glucose 6-phosphate + NAD+ <=> D-Glucono-1,5-lactone 6-phosphate + NADH + H+ (R10907, EC 1.1.1.363). Catalysed by glucose-6-phosphate 1-dehydrogenase: 106349263, 106352408, 106352699, 106358081, 106360128, 106361746, 106362357, 106372323, 106372390, 106372391, 106390507, 106406398, 106412022, 106418922, 106425432, 106428804, 106431940, 106454375, 106454755, 111199708, 111199782, 111207629.
2) D-Glucono-1,5-lactone 6-phosphate <=> 6-Phospho-D-gluconate. D-Glucono-1,5-lactone 6-phosphate + H2O <=> 6-Phospho-D-gluconate (R02035, EC 3.1.1.31). Catalysed by 6-phosphogluconolactonase: 106346554, 106348257, 106348258, 106351995, 106351996, 106351998, 106356629, 106366012, 106411622, 106412106, 106414302, 106414342, 106414711, 106414748, 106414758, 106415823, 106424009, 106428394, 106434771, 111198968, 111211302.
3) 6-Phospho-D-gluconate <=> D-Ribulose 5-phosphate. 6-Phospho-D-gluconate + NADP+ <=> D-Ribulose 5-phosphate + CO2 + NADPH + H+ (R01528, EC 1.1.1.44). Catalysed by 6-phosphogluconate dehydrogenase: 106349212, 106352176, 106382867, 106389066, 106389242, 106446298, 106446309, 106452617. Alternatively: 6-Phospho-D-gluconate + NAD+ <=> D-Ribulose 5-phosphate + CO2 + NADH + H+ (R10221, EC 1.1.1.343). Catalysed by 6-phosphogluconate dehydrogenase: 106349212, 106352176, 106382867, 106389066, 106389242, 106446298, 106446309, 106452617.
4) D-Ribulose 5-phosphate <=> D-Xylulose 5-phosphate. Reaction R01529 (106419386, 106420253, 106428081, 106439925, 106446068, 106450945), as in step 13 of module M00165.
5) From the product of step 3: D-Ribulose 5-phosphate <=> D-Ribose 5-phosphate. Reaction R01056 (106349456, 106380459, 106381915, 106388717, 106427415, 106432962, 106433414, 106445265, 106453084, 111210813, 125587003, 125609847, 125609868), as in step 12 of module M00165.
6) D-Ribose 5-phosphate + D-Xylulose 5-phosphate <=> Sedoheptulose 7-phosphate + D-Glyceraldehyde 3-phosphate. Reaction R01641 (106391893, 106396106, 106414826, 106414846, 106445048, 106450752, 106450905, 111215158), as in step 11 of module M00165.
7) Sedoheptulose 7-phosphate + D-Glyceraldehyde 3-phosphate <=> D-Erythrose 4-phosphate + D-Fructose 6-phosphate. Reaction R08575 (106345855, 106372299, 106372300, 106376238, 106384143, 106401634, 106431896, 106431950, 111201488, 111204272), as in step 9 of module M00165.
8) D-Erythrose 4-phosphate + D-Xylulose 5-phosphate <=> D-Fructose 6-phosphate + D-Glyceraldehyde 3-phosphate. Reaction R01067 (106391893, 106396106, 106414826, 106414846, 106445048, 106450752, 106450905, 111215158), as in step 7 of module M00165.
9) D-Fructose 6-phosphate <=> alpha-D-Glucose 6-phosphate. alpha-D-Glucose 6-phosphate <=> D-Fructose 6-phosphate (R13199, EC 5.3.1.9). Catalysed by glucose-6-phosphate isomerase: 106348917, 106396827, 106406319, 106435192, 106440787, 106442156, 125578575.
10) alpha-D-Glucose 6-phosphate <=> beta-D-Glucose 6-phosphate (R02739, EC 5.1.3.15, 5.3.1.9). Catalysed by glucose-6-phosphate 1-epimerase: 106346521, 106346522, 106346523, 106353277, 106358486, 106365101, 106369645, 106371521, 106375982, 106375983, 106387327, 106388673, 106399805, 106402113, 106402281, 106402470, 106414225, 106416505, 106418003, 106429490, 106431638, 106436605, 106438452, 106438891, 106441417, 106444667, 106444679, 106452556, 125575060, 125590092; glucose-6-phosphate isomerase: 106348917, 106396827, 106406319, 106435192, 106440787, 106442156, 125578575.

C4-dicarboxylic acid cycle, NAD - malic enzyme type (module M00171, complete in this genome)
1) Phosphoenolpyruvate <=> Oxaloacetate. Orthophosphate + Oxaloacetate <=> H2O + Phosphoenolpyruvate + CO2 (R00345, EC 4.1.1.31). Catalysed by phosphoenolpyruvate carboxylase: 106347139, 106347257, 106355882, 106357095, 106360421, 106377292, 106386239, 106389197, 106391718, 106391948, 106397771, 106401322, 106402989, 106409956, 106423444, 106439388, 106447588, 106450613, 125575183.
2) Oxaloacetate <=> L-Aspartate. L-Aspartate + 2-Oxoglutarate <=> Oxaloacetate + L-Glutamate (R00355, EC 2.6.1.1). Catalysed by aspartate aminotransferase, cytoplasmic: 106355381, 106364273, 106367866, 106368856, 106371800, 106380752, 106394680, 106399916, 106399919, 106425823, 106429959, 106430231, 106446623, 106448593, 125593388; aspartate aminotransferase, mitochondrial: 106348365, 106406282, 106451368.
3) L-Aspartate <=> Oxaloacetate. Reaction R00355 (106355381, 106364273, 106367866, 106368856, 106371800, 106380752, 106394680, 106399916, 106399919, 106425823, 106429959, 106430231, 106446623, 106448593, 125593388, 106348365, 106406282, 106451368), as in step 2 of module M00171.
4) Oxaloacetate <=> (S)-Malate. (S)-Malate + NAD+ <=> Oxaloacetate + NADH + H+ (R00342, EC 1.1.1.37). Catalysed by malate dehydrogenase: 106366626, 106366627, 106371017, 106371018, 106371475, 106399170, 106424310, 106432835, 111200414; malate dehydrogenase: 106345918, 106360426, 106368823, 106375313, 106382950, 106385336, 106392118, 106395698, 106411165, 106419426, 106435055, 106436431, 106440395, 106446447, 106448011, 106451158, 106451462, 106451463, 106451596, 111198961, 125597624.
5) (S)-Malate <=> Pyruvate. (S)-Malate + NAD+ <=> Pyruvate + CO2 + NADH + H+ (R00214, EC 1.1.1.39). Catalysed by malate dehydrogenase (decarboxylating): 106365524, 106366363, 106388718, 106410651, 106434956, 106438600.
6) Pyruvate <=> L-Alanine. L-Alanine + 2-Oxoglutarate <=> Pyruvate + L-Glutamate (R00258, EC 2.6.1.2). Catalysed by alanine transaminase: 106346700, 106349887, 106387618, 106415926, 106416035, 106434913, 106434914, 106447239; glutamate--glyoxylate aminotransferase: 106358129, 106390498, 106401320, 106406022, 106415204, 106434229, 106440992, 111207231.
7) L-Alanine <=> Pyruvate. Reaction R00258 (106346700, 106349887, 106387618, 106415926, 106416035, 106434913, 106434914, 106447239, 106358129, 106390498, 106401320, 106406022, 106415204, 106434229, 106440992, 111207231), as in step 6 of module M00171.
8) Pyruvate <=> Phosphoenolpyruvate. ATP + Pyruvate + Orthophosphate <=> AMP + Phosphoenolpyruvate + Diphosphate (R00206, EC 2.7.9.1). Catalysed by pyruvate, orthophosphate dikinase: 106352550, 106380628, 106400973, 106440038, 106445812.

C4-dicarboxylic acid cycle, NADP - malic enzyme type (module M00172, complete in this genome)
1) Phosphoenolpyruvate <=> Oxaloacetate. Reaction R00345 (106347139, 106347257, 106355882, 106357095, 106360421, 106377292, 106386239, 106389197, 106391718, 106391948, 106397771, 106401322, 106402989, 106409956, 106423444, 106439388, 106447588, 106450613, 125575183), as in step 1 of module M00171.
2) Oxaloacetate <=> (S)-Malate. (S)-Malate + NADP+ <=> Oxaloacetate + NADPH + H+ (R00343, EC 1.1.1.82). Catalysed by malate dehydrogenase (NADP+): 106387162, 106388230, 106420432, 106435080, 106435756.
3) (S)-Malate <=> Pyruvate + CO2. (S)-Malate + NADP+ <=> Pyruvate + CO2 + NADPH + H+ (R00216, EC 1.1.1.40). Catalysed by malate dehydrogenase (oxaloacetate-decarboxylating)(NADP+): 106348556, 106348759, 106353545, 106357581, 106358527, 106383016, 106383609, 106429922, 106433358, 125576639.
4) Pyruvate <=> Phosphoenolpyruvate. Reaction R00206 (106352550, 106380628, 106400973, 106440038, 106445812), as in step 8 of module M00171.

Assimilatory nitrate reduction, nitrate => ammonia (module M00531, complete in this genome)
1) Nitrate <=> Nitrite. Nitrite + NAD+ + H2O <=> Nitrate + NADH + H+ (R00794, EC 1.7.1.1, 1.7.1.2). Catalysed by nitrate reductase (NAD(P)H): 106353470, 106354597, 106368948, 106397776, 106400358, 106411852, 111210558, 125574763, 125589173. Alternatively: Nitrite + NADP+ + H2O <=> Nitrate + NADPH + H+ (R00796, EC 1.7.1.2, 1.7.1.3). Catalysed by nitrate reductase (NAD(P)H): 106353470, 106354597, 106368948, 106397776, 106400358, 106411852, 111210558, 125574763, 125589173.
2) Nitrite <=> Ammonia. Ammonia + 2 H2O + 6 Oxidized ferredoxin <=> Nitrite + 6 Reduced ferredoxin + 6 H+ (R00790, EC 1.7.7.1). Catalysed by ferredoxin-nitrite reductase: 106361629, 106410460, 106445633, 106446818.

Further reactions
  Acetyl-CoA <=> Malonyl-CoA. ATP + Acetyl-CoA + HCO3- <=> ADP + Orthophosphate + Malonyl-CoA (R00742, EC 6.4.1.2). Catalysed by acetyl-CoA carboxylase, biotin carboxylase subunit: 106346212, 106350529, 106418201, 106420201; acetyl-CoA carboxylase carboxyl transferase subunit alpha: 106354758, 106354759, 106427748, 106438168, 106451057, 106451060; acetyl-CoA carboxylase carboxyl transferase subunit beta: accD (11542019); acetyl-CoA carboxylase biotin carboxyl carrier protein: 106354458, 106368252, 106368253, 106372160, 106423632, 106424680, 106424730, 106426876, 106431970, 106432607, 111204323, 111211003, 125584106; acetyl-CoA carboxylase / biotin carboxylase 1: 106349745, 106413885, 106418889, 125589046.
  3-Hydroxypropionyl-CoA <=> Propenoyl-CoA. 3-Hydroxypropionyl-CoA <=> Propenoyl-CoA + H2O (R03045, EC 4.2.1.17). Catalysed by enoyl-CoA hydratase: 106353225, 106410240, 106440300, 106440935.
  Succinate <=> Fumarate. Quinone + Succinate <=> Hydroquinone + Fumarate (R02164, EC 1.3.5.1). Catalysed by succinate dehydrogenase (ubiquinone) flavoprotein subunit: 106351949, 106358341, 106366291, 106382939, 106386307, 106390363, 106393544, 111203424, 111211824, 125575052; succinate dehydrogenase (ubiquinone) iron-sulfur subunit: 106349257, 106356668, 106375496, 106375497, 106380172, 106393252, 106399446, 106401863, 106428670, 106428844, 111198745, 111213968, 125597776; succinate dehydrogenase (ubiquinone) cytochrome b560 subunit: 106419495, 106440390; succinate dehydrogenase (ubiquinone) subunit 4: 106415722, 106438284, 106438303, 106450504, 111215535.
  Fumarate <=> (S)-Malate. (S)-Malate <=> Fumarate + H2O (R01082, EC 4.2.1.2). Catalysed by fumarate hydratase, class II: 106381166, 106394343, 106394354, 106394362, 106422439, 106423803, 106450437.
  Succinate semialdehyde <=> 4-Hydroxybutanoic acid. 4-Hydroxybutanoic acid + NADP+ <=> Succinate semialdehyde + H+ + NADPH (R09281, EC 1.1.1.-). Catalysed by glyoxylate/succinic semialdehyde reductase: 106346856, 106367684, 106430323, 106447268.
  Crotonoyl-CoA <=> (S)-3-Hydroxybutanoyl-CoA. (S)-3-Hydroxybutanoyl-CoA <=> Crotonoyl-CoA + H2O (R03026, EC 4.2.1.17). Catalysed by enoyl-CoA hydratase: 106353225, 106410240, 106440300, 106440935.
  Acetoacetyl-CoA <=> Acetyl-CoA. 2 Acetyl-CoA <=> CoA + Acetoacetyl-CoA (R00238, EC 2.3.1.9). Catalysed by acetyl-CoA C-acetyltransferase: 106348972, 106365822, 106374831, 106418172, 106428091, 106432027, 111198714, 111212455, 125596399.
  2-Oxoglutarate <=> Isocitrate. Isocitrate + NADP+ <=> 2-Oxoglutarate + CO2 + NADPH + H+ (R00267, EC 1.1.1.42). Catalysed by isocitrate dehydrogenase: 106353193, 106381331, 106389205, 106402382, 106418263, 106423217, 106426273, 106431667, 106441215, 111199290.
  Isocitrate <=> cis-Aconitate. Isocitrate <=> cis-Aconitate + H2O (R01900, EC 4.2.1.3). Catalysed by aconitate hydratase: 106347211, 106349751, 106351933, 106361295, 106389431, 106402980, 106405661, 106414482, 106426747, 106429506, 106439784, 106442404, 125583762.
  cis-Aconitate <=> Citrate. Citrate <=> cis-Aconitate + H2O (R01325, EC 4.2.1.3). Catalysed by aconitate hydratase: 106347211, 106349751, 106351933, 106361295, 106389431, 106402980, 106405661, 106414482, 106426747, 106429506, 106439784, 106442404, 125583762.
  Citrate <=> Acetyl-CoA. ATP + Citrate + CoA <=> ADP + Orthophosphate + Acetyl-CoA + Oxaloacetate (R00352, EC 2.3.3.8). Catalysed by ATP citrate (pro-S)-lyase: 106362359, 106362424, 106365855, 106366575, 106378878, 106403002, 106412078, 106427418, 106452543, 106453154, 111197906, 111208859.
  Oxaloacetate + Acetyl-CoA <=> Citrate. Citrate + CoA <=> Acetyl-CoA + H2O + Oxaloacetate (R00351, EC 2.3.3.1). Catalysed by citrate synthase: 106347970, 106353174, 106361772, 106363599, 106368296, 106368297, 106368298, 106368301, 106377405, 106388350, 106391802, 106396466, 106396467, 106413977, 106428251, 106429286, 106438218, 106447819, 106449102, 111202035, 111215193.
  Isocitrate <=> Oxalosuccinate. Isocitrate + NADP+ <=> Oxalosuccinate + NADPH + H+ (R01899, EC 1.1.1.42). Catalysed by isocitrate dehydrogenase: 106353193, 106381331, 106389205, 106402382, 106418263, 106423217, 106426273, 106431667, 106441215, 111199290.
  Oxalosuccinate <=> 2-Oxoglutarate. Oxalosuccinate <=> 2-Oxoglutarate + CO2 (R00268, EC 1.1.1.42). Catalysed by isocitrate dehydrogenase: 106353193, 106381331, 106389205, 106402382, 106418263, 106423217, 106426273, 106431667, 106441215, 111199290.
  2-Oxoglutarate <=> L-Glutamate. L-Glutamate + NADP+ + H2O <=> 2-Oxoglutarate + Ammonia + NADPH + H+ (R00248, EC 1.4.1.3, 1.4.1.4). Catalysed by glutamate dehydrogenase (NAD(P)+): 106380505, 106387772, 106391341, 106405868, 106405869, 106418008, 106419380, 106422789, 106429311, 106433071, 106438380, 106443238, 106445317, 106446075, 125581531; glutamate dehydrogenase (NADP+): 106346037, 106360483, 106402454, 106427488.
  Glycine <=> L-Serine. 5,10-Methylenetetrahydrofolate + Glycine + H2O <=> Tetrahydrofolate + L-Serine (R00945, EC 2.1.2.1). Catalysed by glycine hydroxymethyltransferase: 106352231, 106353728, 106353729, 106354140, 106361137, 106361388, 106367959, 106375356, 106378382, 106380639, 106380641, 106389757, 106389996, 106399683, 106401460, 106401829, 106401847, 106402348, 106415509, 106418936, 106425970, 106426856, 106432002, 106436527, 106437674, 106451226, 111203232, 125576261, 125577149, 125605087.
  L-Serine <=> Hydroxypyruvate. L-Serine + Glyoxylate <=> Hydroxypyruvate + Glycine (R00588, EC 2.6.1.45). Catalysed by alanine-glyoxylate transaminase / serine-glyoxylate transaminase / serine-pyruvate transaminase: 106366360, 106389407, 106396365, 106410465, 106439758, 125574970, 125592607.
  Hydroxypyruvate <=> D-Glycerate. D-Glycerate + NAD+ <=> Hydroxypyruvate + NADH + H+ (R01388, EC 1.1.1.29, 1.1.1.81). Catalysed by glycerate dehydrogenase: 106353866, 106353869, 106353989, 106353990, 106406114; glyoxylate/hydroxypyruvate reductase: 106353346, 106383064, 106392215, 106397615, 106397687, 106413620, 106415908, 106445573, 106445574, 111213891, 111216248, 125576428.
  2-Phospho-D-glycerate <=> Phosphoenolpyruvate. 2-Phospho-D-glycerate <=> Phosphoenolpyruvate + H2O (R00658, EC 4.2.1.11). Catalysed by enolase 1/2/3: 106349092, 106354320, 106354361, 106367800, 106391483, 106396272, 106411976, 106437895, 106451107, 106451514, 106451524, 111212059, 125585642, 125598284, 125609438.
  5-Carboxy-2-pentenoyl-CoA <=> (3S)-3-Hydroxyadipyl-CoA. 5-Carboxy-2-pentenoyl-CoA + H2O <=> (3S)-3-Hydroxyadipyl-CoA (R06942, EC 4.2.1.17). Catalysed by enoyl-CoA hydratase: 106353225, 106410240, 106440300, 106440935.
  (3S)-3-Hydroxyadipyl-CoA <=> 3-Oxoadipyl-CoA. (3S)-3-Hydroxyadipyl-CoA + NAD+ <=> 3-Oxoadipyl-CoA + NADH + H+ (R06941, EC 1.1.1.157). Catalysed by 3-hydroxybutyryl-CoA dehydrogenase: 106402238, 106406641, 125597284.
  Acetate <=> Acetyl-CoA. ATP + Acetate + CoA <=> AMP + Diphosphate + Acetyl-CoA (R00235, EC 6.2.1.1). Catalysed by acetyl-CoA synthetase: 106420757, 106446375; acetate/butyrate---CoA ligase: 106401277, 106452074.
  Formate + Tetrahydrofolate <=> 10-Formyltetrahydrofolate. Tetrahydrofolate + Formate + ATP <=> ADP + Orthophosphate + 10-Formyltetrahydrofolate (R00943, EC 6.3.4.3). Catalysed by formate--tetrahydrofolate ligase: 106368826, 106405654, 125608916, 125610100.
  5,10-Methylenetetrahydrofolate <=> 5-Methyltetrahydrofolate. 5-Methyltetrahydrofolate + NAD+ <=> 5,10-Methylenetetrahydrofolate + NADH + H+ (R07168, EC 1.5.1.54). Catalysed by methylenetetrahydrofolate reductase (NADH): 106353133, 106368417, 106391805, 106396447, 106396491, 106405655, 106414932, 106429264, 111215188.
  (2R)-3-Sulfolactate <=> 3-Sulfopyruvate. (2R)-3-Sulfolactate + NAD+ <=> 3-Sulfopyruvate + NADH + H+ (R07136, EC 1.1.1.37). Catalysed by malate dehydrogenase: 106366626, 106366627, 106371017, 106371018, 106371475, 106399170, 106424310, 106432835, 111200414; malate dehydrogenase: 106345918, 106360426, 106368823, 106375313, 106382950, 106385336, 106392118, 106395698, 106411165, 106419426, 106435055, 106436431, 106440395, 106446447, 106448011, 106451158, 106451462, 106451463, 106451596, 111198961, 125597624.
  L-Aspartate <=> 4-Phospho-L-aspartate. ATP + L-Aspartate <=> ADP + 4-Phospho-L-aspartate (R00480, EC 2.7.2.4). Catalysed by aspartate kinase: 106372306, 106384079, 106407128, 106411376, 106420829, 106430889, 106431327, 111201493, 111215620; bifunctional aspartokinase / homoserine dehydrogenase 1: 106349173, 106354754, 106365919, 106366709, 106437630, 111198129.
  4-Phospho-L-aspartate <=> L-Aspartate 4-semialdehyde. L-Aspartate 4-semialdehyde + Orthophosphate + NADP+ <=> 4-Phospho-L-aspartate + NADPH + H+ (R02291, EC 1.2.1.11). Catalysed by aspartate-semialdehyde dehydrogenase: 106346612, 106346614, 106362122, 106382317, 106402271, 106431070, 111205456.
  3-Oxopropanoate <=> Acetyl-CoA. 3-Oxopropanoate + CoA + NAD+ <=> Acetyl-CoA + CO2 + NADH + H+ (R00705, EC 1.2.1.18, 1.2.1.27). Catalysed by malonate-semialdehyde dehydrogenase (acetylating) / methylmalonate-semialdehyde dehydrogenase: 106366366, 106410724.
  3-Oxopropanoate <=> Acetyl-CoA. 3-Oxopropanoate + CoA + NADP+ <=> Acetyl-CoA + CO2 + NADPH + H+ (R00706, EC 1.2.1.18). Catalysed by malonate-semialdehyde dehydrogenase (acetylating) / methylmalonate-semialdehyde dehydrogenase: 106366366, 106410724.
  Glycerone <=> Glycerone phosphate. ATP + Glycerone <=> ADP + Glycerone phosphate (R01011, EC 2.7.1.29). Catalysed by triose/dihydroxyacetone kinase / FAD-AMP lyase (cyclizing): 106360538.
  D-Fructose 6-phosphate <=> D-Fructose 1,6-bisphosphate. ATP + D-Fructose 6-phosphate <=> ADP + D-Fructose 1,6-bisphosphate (R00756, EC 2.7.1.11). Catalysed by 6-phosphofructokinase 1: 106359929, 106361379, 106365546, 106368673, 106371466, 106375323, 106375458, 106381271, 106384186, 106386063, 106387449, 106396415, 106397275, 106400744, 106401306, 106410347, 106415835, 106418226, 106429174, 106432840, 106436268, 106444275, 111214456, 125607082.
  Oxaloacetate <=> Phosphoenolpyruvate. ATP + Oxaloacetate <=> ADP + Phosphoenolpyruvate + CO2 (R00341, EC 4.1.1.49). Catalysed by phosphoenolpyruvate carboxykinase (ATP): 106348105, 106348189, 106382945, 106398503, 106407681, 106426236, 106426853, 106436992, 125588937.
  Sulfate <=> Adenylyl sulfate. ATP + Sulfate <=> Diphosphate + Adenylyl sulfate (R00529, EC 2.7.7.4). Catalysed by 3'-phosphoadenosine 5'-phosphosulfate synthase: 106346981, 106347063, 106357712, 106369188, 106410303, 106433181, 106439617, 106440752, 106451780, 111197708, 111214198, 125589568.
  Adenylyl sulfate <=> 3'-Phosphoadenylyl sulfate. ATP + Adenylyl sulfate <=> ADP + 3'-Phosphoadenylyl sulfate (R00509, EC 2.7.1.25). Catalysed by adenylylsulfate kinase: 106348158, 106361374, 106378250, 106410468, 106410969, 106416260, 106439325, 106439738, 106441275, 106441276, 106441278, 106443239, 106443880, 125587986, 125602058; 3'-phosphoadenosine 5'-phosphosulfate synthase: 106346981, 106347063, 106357712, 106369188, 106410303, 106433181, 106439617, 106440752, 106451780, 111197708, 111214198, 125589568.
  Sulfite <=> Hydrogen sulfide. Hydrogen sulfide + 6 Oxidized ferredoxin + 3 H2O <=> Sulfite + 6 Reduced ferredoxin + 6 H+ (R00859, EC 1.8.7.1). Catalysed by sulfite reductase (ferredoxin): 106353022, 106372497, 106381186, 106389083, 106433114, 106434585.
  Acetaldehyde <=> Acetate. Acetaldehyde + NAD+ + H2O <=> Acetate + NADH + H+ (R00710, EC 1.2.1.3). Catalysed by aldehyde dehydrogenase (NAD+): 106350219, 106356928, 106367573, 106371894, 106376343, 106385763, 106385764, 106396546, 106397452, 106401513, 106401674, 106402016, 106402141, 106408937, 106411109, 106411351, 106414927, 106436221, 106436226, 106448277, 106451630, 106452986, 111205211, 125577019, 125577085, 125583820, 125591517, 125594214, 125594840, 125609217; aldehyde dehydrogenase family 7 member A1: 106377328, 106443300.
  Glycolate <=> Glyoxylate. Glycolate + NADP+ <=> Glyoxylate + NADPH + H+ (R00465, EC 1.1.1.79). Catalysed by glyoxylate/hydroxypyruvate reductase: 106353346, 106383064, 106392215, 106397615, 106397687, 106413620, 106415908, 106445573, 106445574, 111213891, 111216248, 125576428; glyoxylate/succinic semialdehyde reductase: 106346856, 106367684, 106430323, 106447268.
  Glycolate <=> Glyoxylate. Glycolate + Oxygen <=> Glyoxylate + Hydrogen peroxide (R00475, EC 1.1.3.15). Catalysed by (S)-2-hydroxy-acid oxidase: 106348684, 106348698, 106348897, 106348910, 106374343, 106377563, 106387064, 106389170, 106391067, 106394172, 106407442, 106418144, 106418145, 106423470, 106423516, 106439352, 106439366, 106439367, 106440184, 106452248, 106454068, 111197760, 111212382, 111215717.
  Glycolate <=> Glyoxylate. Glycolate + NAD+ <=> Glyoxylate + NADH + H+ (R00717, EC 1.1.1.29). Catalysed by glycerate dehydrogenase: 106353866, 106353869, 106353989, 106353990, 106406114.
  3-Hydroxypropanoate <=> 3-Oxopropanoate. 3-Hydroxypropanoate + NAD+ <=> 3-Oxopropanoate + NADH + H+ (R01608, EC 1.1.1.59). Catalysed by 3-hydroxyisobutyrate/3-hydroxypropionate dehydrogenase: 106360992, 106427509, 125594720.
  Succinate <=> Succinyl-CoA. ITP + Succinate + CoA <=> IDP + Orthophosphate + Succinyl-CoA (R00727, EC 6.2.1.4). Catalysed by succinyl-CoA synthetase alpha subunit: 106380527, 106384976, 106396384, 106405818, 106419257, 106439890, 111204255, 125579085, 125581381, 125589690; succinyl-CoA synthetase beta subunit: 106357563, 106380702, 106390257, 106450624.
  Fumarate + Acetoacetate <=> 4-Fumarylacetoacetate. Acetoacetate + Fumarate <=> 4-Fumarylacetoacetate + H2O (R01364, EC 3.7.1.2). Catalysed by fumarylacetoacetase: 106376247, 106390643.
  (S)-Malate <=> Glyoxylate. (S)-Malate + CoA <=> Acetyl-CoA + H2O + Glyoxylate (R00472, EC 2.3.3.9). Catalysed by malate synthase: 106424075.
  Pyruvate <=> Phosphoenolpyruvate. ATP + Pyruvate <=> ADP + Phosphoenolpyruvate (R00200, EC 2.7.1.40). Catalysed by pyruvate kinase: 106347929, 106348232, 106363521, 106366266, 106367797, 106367920, 106375299, 106382909, 106384951, 106384952, 106385030, 106387433, 106387436, 106389138, 106391648, 106401932, 106405577, 106405578, 106409240, 106410899, 106412919, 106418357, 106419319, 106420600, 106431311, 106437660, 106443236, 106443878, 106445600, 106447777, 106449193, 106449194, 106450341, 106451887, 106452438, 106453663, 106453758, 111197915, 111198552, 111203631, 111211780, 111212274, 111213209, 111214200, 125585275, 125592315, 125608738, 125608904, 125609159.
  Pyruvate <=> Acetyl-CoA. Pyruvate + CoA + NAD+ <=> Acetyl-CoA + CO2 + NADH + H+ (R00209, EC 1.2.1.104). Catalysed by pyruvate dehydrogenase E1 component subunit alpha: 106347227, 106352549, 106367599, 106370897, 106371042, 106372897, 106376756, 106377350, 106396486, 106400475, 106400477, 106429559, 106433401, 106450194, 125575234, 125576506; pyruvate dehydrogenase E1 component subunit beta: 106346079, 106361169, 106361600, 106362438, 106366390, 106367361, 106372077, 106375942, 106387520, 106387901, 106406527; dihydrolipoyl dehydrogenase: 106346399, 106358154, 106406428, 106418392, 106439448, 106446625, 106452089, 111207106, 111213442, 125574820, 125574907; pyruvate dehydrogenase E2 component (dihydrolipoyllysine-residue acetyltransferase): 106345655, 106345762, 106348460, 106349412, 106367039, 106382003, 106389162, 106390448, 106390709, 106390711, 106416141, 106418616, 106445677, 106448576, 111213384, 125609061.
  (S)-3-Hydroxybutanoyl-CoA <=> Acetoacetyl-CoA. (S)-3-Hydroxybutanoyl-CoA + NADP+ <=> Acetoacetyl-CoA + NADPH + H+ (R01976, EC 1.1.1.157). Catalysed by 3-hydroxybutyryl-CoA dehydrogenase: 106402238, 106406641, 125597284.
  L-Glutamate <=> L-Glutamine. 2 L-Glutamate + 2 Oxidized ferredoxin <=> L-Glutamine + 2-Oxoglutarate + 2 Reduced ferredoxin + 2 H+ (R00021, EC 1.4.7.1). Catalysed by glutamate synthase (ferredoxin): 106352787, 106372522, 106372673, 106391644, 106431110, 125593008.
  L-Glutamate <=> L-Glutamine. 2 L-Glutamate + NAD+ <=> L-Glutamine + 2-Oxoglutarate + NADH + H+ (R00093, EC 1.4.1.14). Catalysed by glutamate synthase (NADH): 106387482, 106437523, 111213076.
  L-Glutamate <=> 2-Oxoglutarate. L-Glutamate + NAD+ + H2O <=> 2-Oxoglutarate + Ammonia + NADH + H+ (R00243, EC 1.4.1.3). Catalysed by glutamate dehydrogenase (NAD(P)+): 106380505, 106387772, 106391341, 106405868, 106405869, 106418008, 106419380, 106422789, 106429311, 106433071, 106438380, 106443238, 106445317, 106446075, 125581531.
  2-Oxoglutarate <=> Succinyl-CoA. 2-Oxoglutarate + CoA + NAD+ <=> Succinyl-CoA + CO2 + NADH + H+ (R08549, EC 1.2.1.105). Catalysed by 2-oxoglutarate dehydrogenase E1 component: 106348097, 106348184, 106352893, 106366683, 106425222, 125588881; dihydrolipoyl dehydrogenase: 106346399, 106358154, 106406428, 106418392, 106439448, 106446625, 106452089, 111207106, 111213442, 125574820, 125574907; 2-oxoglutarate dehydrogenase E2 component (dihydrolipoamide succinyltransferase): 106345997, 106347319, 106350074, 106353595, 106362170, 106371324, 106390036, 106411033, 106413867, 106420815, 106421000, 111201421, 111211582.
  L-Glutamate <=> 4-Aminobutanoate. L-Glutamate <=> 4-Aminobutanoate + CO2 (R00261, EC 4.1.1.15). Catalysed by glutamate decarboxylase: 106345296, 106366710, 106380065, 106386201, 106386315, 106387720, 106390934, 106396040, 106397751, 106416795, 106417763, 106418115, 106426238, 106426239, 106426880, 106435963, 106443029, 111199291, 111202985, 111211020, 111212508, 111214547, 125579908, 125608998.
  4-Aminobutanoate <=> Succinate semialdehyde. 4-Aminobutanoate + Pyruvate <=> Succinate semialdehyde + L-Alanine (R10178, EC 2.6.1.96). Catalysed by 4-aminobutyrate---pyruvate transaminase: 106345502, 106391515, 106391519, 106439809, 111202360, 125602352, 125606723.
  L-Glutamate <=> L-Glutamyl-tRNA(Glu). tRNA(Glu) + L-Glutamate + ATP <=> L-Glutamyl-tRNA(Glu) + Diphosphate + AMP (R05578, EC 6.1.1.17). Catalysed by glutamyl-tRNA synthetase: 106347903, 106347958, 106365875, 106382542, 106382661, 106428304, 106440352, 106444913, 111198215.
  L-Glutamyl-tRNA(Glu) <=> (S)-4-Amino-5-oxopentanoate. L-Glutamyl-tRNA(Glu) + NADPH + H+ <=> (S)-4-Amino-5-oxopentanoate + tRNA(Glu) + NADP+ (R04109, EC 1.2.1.70). Catalysed by glutamyl-tRNA reductase: 106376666, 106376668, 106376670, 106420127, 106436733, 106445562, 106447361, 106449239, 106449250, 111206323, 111212632, 111213025, 111216245.
  (S)-4-Amino-5-oxopentanoate <=> 5-Aminolevulinate. 5-Aminolevulinate <=> (S)-4-Amino-5-oxopentanoate (R02272, EC 5.4.3.8). Catalysed by glutamate-1-semialdehyde 2,1-aminomutase: 106348318.
  5-Aminolevulinate <=> Porphobilinogen. 2 5-Aminolevulinate <=> Porphobilinogen + 2 H2O (R00036, EC 4.2.1.24). Catalysed by porphobilinogen synthase: 106364572, 106406308, 106414323, 106432555.
